Taurine and hypotaurine metabolism in Mycoplasma mycoides subsp. mycoides SC (strain Gladysdale)
Subsystem of Path2Models BMID000000142485, a genome-scale metabolic model of Mycoplasma mycoides subsp. mycoides SC (strain Gladysdale). It holds 3 reactions and 3 genes.
The model assigns no subsystems; reactions are grouped by the KEGG pathway of their KEGG reaction, so a group may be only a fragment of its pathway. Arrows are two-way because the pipeline did not curate directions.

reaction | equation | compartment | EC | gene rule | PMID
MNXR621_i: L-Alanine:NAD+ oxidoreductase (deaminating) | H2O + L-alanine zwitterion + NAD(+) <-> H(+) + NADH(2-) + NH4(+) + pyruvate | intracellular | 1.4.1.1 | MMS_A0065 | -
MNXR4502_i: acetyl-CoA:phosphate acetyltransferase | CoA + acetyl phosphate(2-) <-> acetyl-CoA(4-) + phosphate | intracellular | 2.3.1.8 | MMS_A0302 | -
MNXR390_i: ATP:acetate phosphotransferase | acetyl phosphate(2-) + ADP <-> acetate + ATP | intracellular | 2.7.2.1, 2.7.2.15 | MMS_A0303 | -

Genes: MMS_A0065, MMS_A0302, MMS_A0303